Methionine and cysteine metabolism in Escherichia coli H730
Subsystem of AGORA2 Escherichia coli H730, a genome-scale metabolic model of Escherichia coli H730, version 2.01. It holds 29 reactions and 38 genes.

- L-homoserine + Succinyl-CoA -> CoA + O-Succinyl-L-homoserine in the cytosol. homoserine O-succinyltransferase (EC 2.3.1.46), encoded by 656413.3.3110.peg.
- L-cysteine + O-Succinyl-L-homoserine <-> L-cystathionine + H+ + Succinate in the cytosol. O-succinylhomoserine lyase reversible (EC 4.2.99.9), encoded by WP_001295694.1 or ESSG_RS09510.
- L-cystathionine + H2O -> L-homocysteine + Ammonium + Pyruvate in the cytosol. cystathionine b-lyase (EC 4.4.1.8), encoded by 656413.3.2026_18.peg.
- S-Adenosyl-L-homocysteine + H2O <-> Adenosine + L-homocysteine in the cytosol. Adenosylhomocysteinase (EC 3.3.1.1), encoded by WP_000891621.1.
- L-homocysteine + L-serine -> L-cystathionine + H2O in the cytosol. Cystathionine Beta-Synthase (EC 4.2.1.22), encoded by 656413.3.3789_7.peg or 656413.3.3798_5.peg.
- 5-Methyltetrahydrofolate + L-homocysteine -> H+ + L-methionine + 5,6,7,8-Tetrahydrofolate in the cytosol. Methionine Synthase (EC 2.1.1.13), encoded by 656413.3.3116.peg.
- ATP + H2O + L-methionine -> S-Adenosyl-L-methionine + phosphate + Diphosphate in the cytosol. Methionine Adenosyltransferase (EC 2.5.1.6), encoded by ESSG_RS08595.
- 5 Methyltetrahydropteroyltri L glutamate + S-Adenosyl-L-homocysteine + H+ <-> S-Adenosyl-L-methionine + Tetrahydropteroyltri L glutamate in the cytosol. Methyltransferase (EC 2.1.1.-), encoded by ESSG_RS10210 or WP_000153907.1.
- S-Adenosyl-L-methionine + (S)-Coclaurine <-> S-Adenosyl-L-homocysteine + H+ + (S)-N-Methylcoclaurine in the cytosol. S-adenosyl-L-methionine:(S)-coclaurine-N-methyltransferase, encoded by WP_001286597.1 or ESSG_RS02285.
- S-Adenosyl-L-homocysteine + H2O <-> Adenine + S-Ribosyl-L-homocysteine in the cytosol. S-adenosylhomocysteine nucleosidase reversible (EC 3.2.2.9), encoded by ESSG_RS21470 and ESSG_RS21470.
- S-Ribosyl-L-homocysteine -> 4,5-dihydroxy-2,3-pentanedione + L-homocysteine in the cytosol. S-ribosylhomocysteine cleavage enzyme (EC 4.4.1.21), encoded by WP_001130211.1 or ESSG_RS07240.
- 5 Methyltetrahydropteroyltri L glutamate + L-homocysteine -> L-methionine + Tetrahydropteroyltri L glutamate in the cytosol. 5 methyltetrahydropteroyltriglutamate homocysteine S methyltransferase (EC 2.1.1.14), encoded by 656413.3.2887_18.peg.
- H2O + L-methionine -> 2-Oxobutanoate + Methanethiol + Ammonium in the cytosol. methionine g lyase (EC 4.4.1.11), encoded by ESSG_RS04085.
- H2O + O-Succinyl-L-homoserine <-> 2-Oxobutanoate + H+ + Ammonium + Succinate in the cytosol. O-succinylhomoserine lyase (elimination), reversible (EC 4.2.99.9), encoded by WP_001295694.1 or ESSG_RS09510.
- L-methionine <-> 2-Aminobut-2-enoate + Methanethiol in the cytosol. L-methionine methanethiol-lyase, encoded by ESSG_RS04085.
- L-Methionine Sulfoxide + Reduced thioredoxin <-> H2O + L-methionine + Oxidized thioredoxin in the cytosol. L-methionine-S-oxide reductase, reversible (EC 1.8.4.13, 1.8.4.14), encoded by ESSG_RS23175.
- O-Acetyl-L-serine + Reduced thioredoxin + thiosulfate(2-) <-> Acetate + L-cysteine + H+ + Sulfite + Oxidized thioredoxin in the cytosol. cysteine synthase (Thiosulfate) (EC 2.5.1.47), encoded by ESSG_RS06000.
- L-cysteine + H2O -> Hydrogen sulfide + Ammonium + Pyruvate in the cytosol. Cysteine Desulfhydrase (EC 4.4.1.1), encoded by ESSG_RS14340 or WP_001320425.1.
- O-Acetyl-L-serine + Hydrogen sulfide -> Acetate + L-cysteine + H+ in the cytosol. cysteine synthase (EC 2.5.1.47), encoded by 656413.3.3789_7.peg or 656413.3.3798_5.peg.
- O-Acetyl-L-homoserine + L-cysteine -> Acetate + L-cystathionine + H+ in the cytosol. O-Acetyl-L-homoserine succinate-lyase (adding cysteine) (EC 2.5.1.48), encoded by 656413.3.3042.peg.
- 3-Sulfolactate <-> H+ + Pyruvate + Sulfite in the cytosol. 3-sulfolactate bisulfite-lyase, encoded by WP_001237796.1 or ESSG_RS02780.
- 3-mercaptopyruvate + Sulfite -> Pyruvate + thiosulfate(2-) in the cytosol. 3-Mercaptopyruvate:Cyanide Sulfurtransferase (EC 2.8.1.2), encoded by WP_000951213.1 or ESSG_RS18320.
- 3 S-Adenosyl-L-methionine <-> 3 5-Methylthioadenosine + 4 H+ + Nicotianamine in the cytosol. S-adenosyl-L-methionine:S-adenosyl-L-methionine 3-amino-3-carboxypropyltransferase, encoded by ESSG_RS06000.
- 3-Mercaptolactate + NAD+ <-> H+ + 3-mercaptopyruvate + NADH in the cytosol. 3-Mercaptolactate:NAD+ Oxidoreductase (EC 1.1.1.27), encoded by ESSG_RS11360.
- hydrogen cyanide + 3-mercaptopyruvate -> H+ + Pyruvate + thiocyanate in the cytosol. 3-Mercaptopyruvate Sulfurtransferase (EC 2.8.1.2), encoded by ESSG_RS18320 or WP_000951213.1.
- Phosphoadenosine phosphosulfate + Reduced thioredoxin -> 2 H+ + adenosine 3,5-bismonophosphate(4-) + Sulfite + Oxidized thioredoxin in the cytosol. RE3009C, encoded by (unknown gene and ESSG_RS07610) or (WP_000526503.1 or WP_000213028.1).
- Acetyl-CoA + L-serine -> O-Acetyl-L-serine + CoA in the cytosol. Serine acetyltransferase (EC 2.3.1.30), encoded by 656413.3.2661_1.peg or 656413.3.708_4.peg.
- 2-keto-4-methylthiobutyrate + L-glutamate -> 2-Oxoglutarate + L-methionine in the cytosol. 2-keto-4-methylthiobutyrate transamination (EC 2.6.1.5, 2.6.1.57), encoded by ESSG_RS19450.
- L-serine -> Ammonium + Pyruvate in the cytosol. L-Serine Ammonia-Lyase Ec:4.3.1.17, encoded by WP_000624298.1 or ((ESSG_RS03565 or ESSG_RS07785 or ESSG_RS13835) and (ESSG_RS03565 or ESSG_RS07785 or ESSG_RS13835)).

Genes: ESSG_RS10210, WP_000153907.1, WP_000891621.1, ESSG_RS21470, WP_001286597.1, ESSG_RS02285, ESSG_RS06000, ESSG_RS14340, WP_001320425.1, 656413.3.3789_7.peg, 656413.3.3798_5.peg, 656413.3.2026_18.peg, WP_000951213.1, ESSG_RS18320, 656413.3.3110.peg, ESSG_RS11360, ESSG_RS08595, 656413.3.3042.peg, ESSG_RS04085, 656413.3.3116.peg, ESSG_RS23175, 656413.3.2887_18.peg, ESSG_RS07610, WP_000526503.1, WP_000213028.1, WP_001130211.1, ESSG_RS07240, 656413.3.2661_1.peg, 656413.3.708_4.peg, WP_001295694.1, ESSG_RS09510, WP_001237796.1, ESSG_RS02780, ESSG_RS19450, WP_000624298.1, ESSG_RS03565, ESSG_RS07785, ESSG_RS13835